One subsystem of AGORA2 Bacillus mycoides DSM 2048, a genome-scale metabolic model of Bacillus mycoides DSM 2048, version 2.01: 18 reactions and 28 genes.

- Aminoacetaldehyde + Water + Nicotinamide adenine dinucleotide <=> Glycine + 2 proton + Nicotinamide adenine dinucleotide - reduced in the cytosol. aldehyde dehydrogenase (aminoacetaldehyde, nad[c]) (EC 1.2.1.3), encoded by g.2087.peg.2446 or g.2087.peg.3694 or g.2087.peg.488.
- Carbon dioxide + Nicotinamide adenine dinucleotide - reduced + Succinyl-CoA => 2-Oxoglutarate + Coenzyme A + Nicotinamide adenine dinucleotide in the cytosol. 2-Oxogluterate synthase (EC 1.2.4.2, 1.8.1.4, 2.3.1.61), encoded by 526997.3.peg.1548 or 526997.3.peg.1549.
- D-Glyceraldehyde + proton + Nicotinamide adenine dinucleotide - reduced <=> Glycerol + Nicotinamide adenine dinucleotide in the cytosol. alcohol dehydrogenase (glycerol) (EC 1.1.1.1), encoded by g.2087.peg.3829 or g.2087.peg.4307 or g.2087.peg.2296 or g.2087.peg.1874.
- butanol + Nicotinamide adenine dinucleotide <=> Butanal + proton + Nicotinamide adenine dinucleotide - reduced in the cytosol. alcohol dehydrogenase (butanol) (EC 1.1.1.-), encoded by g.2087.peg.3714 and unknown gene.
- L-lactate => Acetaldehyde + Formate in the cytosol. S lactate acetaldehyde lyase formate forming, encoded by g.2087.peg.1882.
- Acetaldehyde + Coenzyme A + Nicotinamide adenine dinucleotide <=> Acetyl-CoA + proton + Nicotinamide adenine dinucleotide - reduced in the cytosol. acetaldehyde dehydrogenase (acetylating) (EC 1.2.1.10), encoded by g.2087.peg.4307.
- Acetyl-CoA + Carboxybiotin-carboxyl-carrier protein => Holocarboxylase (biotin covalent bound to Lys residue of apoC) + Malonyl-CoA in the cytosol. Acetyl-CoA:carbon-dioxide ligase (ADP-forming) (EC 6.4.1.2), encoded by (g.2087.peg.5217 or g.2087.peg.4973) and g.2087.peg.4005.
- Acetyl-CoA + hydrogenphosphate <=> Acetyl phosphate + Coenzyme A in the cytosol. phosphotransacetylase (EC 2.3.1.8), encoded by g.2087.peg.5453.
- Acetate + ATP <=> Acetyl phosphate + ADP in the cytosol. acetate kinase (EC 2.7.2.1), encoded by g.2087.peg.4257.
- 2 Ferricytochrome c + L-lactate => 2 Ferrocytochrome C + 2 proton + Pyruvate in the cytosol. L-Lactate dehydrogenase, irreversible, encoded by g.2087.peg.4305 or g.2087.peg.4930 or g.2087.peg.1804.
- Coenzyme A + Pyruvate => Acetyl-CoA + Formate in the cytosol. pyruvate formate lyase (EC 2.3.1.54), encoded by g.2087.peg.2539 or g.2087.peg.2421.
- Water + Pyruvate + Ubiquinone-8 => Acetate + Carbon dioxide + Ubiquinol-8 in the cytosol. pyruvate oxidase (EC 1.2.2.2), encoded by g.2087.peg.1343.
- proton + Pyruvate => Acetaldehyde + Carbon dioxide in the cytosol. pyruvate decarboxylase (EC 4.1.1.1), encoded by g.2087.peg.2512 or g.2087.peg.2512.
- L-lactate + Ubiquinone-8 => Pyruvate + Ubiquinol-8 in the cytosol. L-Lactate dehydrogenase (ubiquinone) (EC 1.1.2.3), encoded by g.2087.peg.1804 or g.2087.peg.4930 or g.2087.peg.4305.
- L-lactate + Menaquinone 8 => Menaquinol 8 + Pyruvate in the cytosol. L-Lactate dehydrogenase (menaquinone) (EC 1.1.2.3), encoded by g.2087.peg.1804 or g.2087.peg.4930 or g.2087.peg.4305.
- L-malate + Nicotinamide adenine dinucleotide phosphate => Carbon dioxide + Nicotinamide adenine dinucleotide phosphate - reduced + Pyruvate in the cytosol. Malic Enzyme (NADP) (EC 1.1.1.40), encoded by g.2087.peg.4042.
- Dihydroxyacetone phosphate => methylglyoxal + hydrogenphosphate in the cytosol. Methylglyoxal Synthase (EC 4.2.3.3), encoded by g.2087.peg.130.
- Reduced glutathione + methylglyoxal => (R)-S-lactoylglutathionate(1-) in the cytosol. Lactoylglutathione Lyase (EC 4.4.1.5), encoded by g.2087.peg.4532 or g.2087.peg.600 or g.2087.peg.2589.

Subsystem: Pyruvate metabolism